One subsystem of AGORA2 Enterococcus faecium E2560, a genome-scale metabolic model of Enterococcus faecium E2560, version 2.01: 22 reactions and 15 genes.

1. Carbamoyl-Phosphate Synthase (Glutamine-Hydrolysing), EC 6.3.5.5
   2 ATP + L-glutamine + H2O + Bicarbonate -> 2 ADP + Carbamoyl phosphate + L-glutamate + 2 H+ + phosphate  (cytosol)
   Genes: 1138933.3.824_1.peg or 1138933.3.825_4.peg
   Rhea 18636; KEGG R00575; MetaNetX MNXR96485

2. aspartate carbamoyltransferase, EC 2.1.3.2
   L-aspartate + Carbamoyl phosphate -> N-Carbamoyl-L-aspartate + H+ + phosphate  (cytosol)
   Genes: 1138933.3.827_5.peg
   Rhea 20016; KEGG R01397; MetaNetX MNXR96080

3. Dihydroorotase, EC 3.5.2.3
   (S)-dihydroorotate + H2O <-> N-Carbamoyl-L-aspartate + H+  (cytosol)
   Genes: 1138933.3.826_6.peg
   Rhea 24299; KEGG R01993; MetaNetX MNXR97428

4. CTP Synthase (Glutamine), EC 6.3.4.2
   ATP + L-glutamine + H2O + UTP -> ADP + CTP + L-glutamate + 2 H+ + phosphate  (cytosol)
   Genes: 1138933.3.1816_19.peg
   Rhea 26429; KEGG R00573; MetaNetX MNXR96945

5. Fumarate dependent DHORD, EC 1.3.98.1
   (S)-dihydroorotate + Fumarate -> Orotate + Succinate  (cytosol)
   Genes: 1138933.3.749_9.peg

6. Orotidine-5-phosphate pyrophosphate phosphoribosyltransferase, EC 2.4.2.10
   Orotate + 5-Phospho-alpha-D-ribose 1-diphosphate -> Orotidine 5-phosphate + Diphosphate  (cytosol)
   Genes: 1138933.3.820_13.peg
   MetaNetX MNXR69599

7. Orotidine-5-Phosphate Decarboxylase, EC 4.1.1.23
   H+ + Orotidine 5-phosphate -> CO2 + UMP  (cytosol)
   Genes: 1138933.3.821_14.peg
   Rhea 11599; KEGG R00965; MetaNetX MNXR102190

8. Uridine Kinase (ATP:Uridine), EC 2.7.1.213, 2.7.1.48
   ATP + Uridine -> ADP + H+ + UMP  (cytosol)
   Genes: OM7_RS13535
   KEGG R00964; MetaNetX MNXR105162

9. cytidine kinase (dCTP:Cytidine), EC 2.7.1.48
   Cytidine + dCTP -> CMP + dCDP + H+  (cytosol)
   Genes: OM7_RS13535
   MetaNetX MNXR73903

10. cytidine kinase (dUTP:Cytidine), EC 2.7.1.48
   Cytidine + dUTP -> CMP + dUDP + H+  (cytosol)
   Genes: OM7_RS13535
   MetaNetX MNXR73904

11. cytidine kinase (dATP:Cytidine), EC 2.7.1.48
   Cytidine + dATP -> CMP + dADP + H+  (cytosol)
   Genes: OM7_RS13535
   MetaNetX MNXR59265

12. cytidine kinase (dGTP:Cytidine), EC 2.7.1.48
   Cytidine + dGTP -> CMP + dGDP + H+  (cytosol)
   Genes: OM7_RS13535
   MetaNetX MNXR73843

13. cytidine kinase (dTTP:Cytidine), EC 2.7.1.48
   Cytidine + dTTP -> CMP + dTDP + H+  (cytosol)
   Genes: OM7_RS13535
   MetaNetX MNXR73844

14. uridine kinase (GTP:Uridine), EC 2.7.1.48
   GTP + Uridine -> GDP + H+ + UMP  (cytosol)
   Genes: OM7_RS13535
   KEGG R00968; MetaNetX MNXR105163

15. uridine kinase (ITP:Uridine), EC 2.7.1.48
   ITP(3-) + Uridine -> H+ + IDP(3-) + UMP  (cytosol)
   Genes: OM7_RS13535
   KEGG R00970; MetaNetX MNXR105164

16. uridine kinase (UTP:Uridine), EC 2.7.1.48
   Uridine + UTP -> H+ + UDP + UMP  (cytosol)
   Genes: OM7_RS13535
   MetaNetX MNXR73712

17. uridine kinase (dCTP:Uridine), EC 2.7.1.48
   dCTP + Uridine -> dCDP + H+ + UMP  (cytosol)
   Genes: OM7_RS13535
   MetaNetX MNXR73895

18. uridine kinase (dUTP:Uridine), EC 2.7.1.48
   dUTP + Uridine -> dUDP + H+ + UMP  (cytosol)
   Genes: OM7_RS13535
   MetaNetX MNXR73896

19. uridine kinase (dATP:Uridine), EC 2.7.1.48
   dATP + Uridine -> dADP + H+ + UMP  (cytosol)
   Genes: OM7_RS13535
   MetaNetX MNXR59266

20. uridine kinase (dGTP:Uridine), EC 2.7.1.48
   dGTP + Uridine -> dGDP + H+ + UMP  (cytosol)
   Genes: OM7_RS13535
   MetaNetX MNXR73814

21. uridine kinase (dTTP:Uridine), EC 2.7.1.48
   dTTP + Uridine -> dTDP + H+ + UMP  (cytosol)
   Genes: OM7_RS13535
   MetaNetX MNXR73845

22. yUMP synthetase, EC 4.2.1.70
   alpha-D-Ribose 5-phosphate + uracil <-> H2O + Pseudouridine 5-phosphate  (cytosol)
   Genes: (OM7_RS09225 and OM7_RS13960) or (OM7_RS12010 and OM7_RS10750 and (OM7_RS13525 or OM7_RS20570) and unknown genes
   MetaNetX MNXR70083

Genes: 1138933.3.827_5.peg, 1138933.3.824_1.peg, 1138933.3.825_4.peg, 1138933.3.1816_19.peg, 1138933.3.749_9.peg, 1138933.3.826_6.peg, 1138933.3.821_14.peg, 1138933.3.820_13.peg, OM7_RS13535, OM7_RS09225, OM7_RS13960, OM7_RS12010, OM7_RS10750, OM7_RS13525, OM7_RS20570

Subsystem: Pyrimidine synthesis